Phosphatidylethanolamine Biosynthesis PE(22:6(4Z,7Z,10Z,13Z,16Z,19Z)/20:2(11Z,14Z)) (PW168835)

Organism: Rattus norvegicus
Category: Metabolic
Propagated by homology from PW016695

Reactions among these elements
1. Ethanolamine + Adenosine triphosphate => O-Phosphoethanolamine + Adenosine diphosphate + Hydrogen Ion; catalysed by Choline/ethanolamine kinase (Chka)
2. CDP-ethanolamine + DG(22:6(4Z,7Z,10Z,13Z,16Z,19Z)/20:2(11Z,14Z)/0:0) => Cytidine monophosphate + PE(22:6(4Z,7Z,10Z,13Z,16Z,19Z)/20:2(11Z,14Z)); catalysed by Choline/ethanolaminephosphotransferase
3. PC(22:6(4Z,7Z,10Z,13Z,16Z,19Z)/20:2(11Z,14Z)) + L-Serine => Choline + PS(22:6(4Z,7Z,10Z,13Z,16Z,19Z)/20:2(11Z,14Z)); catalysed by Phosphatidylserine synthase
4. PS(22:6(4Z,7Z,10Z,13Z,16Z,19Z)/20:2(11Z,14Z)) => PE(22:6(4Z,7Z,10Z,13Z,16Z,19Z)/20:2(11Z,14Z)) + Carbon dioxide; catalysed by Phosphatidylserine decarboxylase

Proteins
Choline/ethanolamine kinase; Choline-phosphate cytidylyltransferase B; PhosphatidylSerine SYnthase; Choline/EthanolaminePhosphoTransferase

Genes in the diagram
Etnk2, Pcyt1b, Ptdss1, Pisd, Selenoi

Metabolites
Adenosine diphosphate; Adenosine triphosphate; Carbon dioxide; CDP-ethanolamine; Choline; Cytidine monophosphate; Cytidine triphosphate; DG(22:6(4Z,7Z,10Z,13Z,16Z,19Z)/20:2(11Z,14Z)/0:0); Ethanolamine; Hydrogen Ion; L-Serine; O-Phosphoethanolamine; PC(22:6(4Z,7Z,10Z,13Z,16Z,19Z)/20:2(11Z,14Z)); PE(22:6(4Z,7Z,10Z,13Z,16Z,19Z)/20:2(11Z,14Z)); Phosphatidylcholine; PS(22:6(4Z,7Z,10Z,13Z,16Z,19Z)/20:2(11Z,14Z)); Pyrophosphate

Summary
Phosphatidylethanolamines (PE) are a class of phospholipids that incorporate a phosphoric acid headgroup into a diacylglycerol backbone. They are the second most abundant phospholipid in eukaryotic cell membranes, and contrary to phosphatidylcholine, it is concentrated with phosphatidylserine in the cell membrane's inner leaflet. In Homo sapiens, there exist two phosphatidylethanolamine biosynthesis pathways. In the visualization, all enzymes that are dark green in colour are membrane-localized. The first pathway synthesizes phosphatidylethanolamine from ethanolamine via the Kennedy pathway. First, the cytosol-localized enzyme choline/ethanolamine kinase catalyzes the conversion of choline into phosphocholine. Second, choline-phosphate cytidylyltransferase, localized to the endoplasmic reticulum membrane, catalyzes the conversion of phosphocholine to CDP-choline. Last, choline/ethanolaminephosphotransferase catalyzes phosphatidylcholine biosynthesis from CDP-choline. It requires either magnesium or manganese ions as cofactors. Phosphatidylethanolamine is also synthesized from phosphatidylserine at the mitochondrial inner membrane by phosphatidylserine decarboxylase. Phosphatidylserine, itself, is synthesized using a base-exchange reaction with phosphatidylcholine. This reaction is catalyzed by phosphatidylserine synthase which is located in the endoplasmic reticulum membrane.